A KEGG organism pathway
Organism: Mesorhizobium sp. J8 (Prokaryotes > Bacteria > Alphaproteobacteria > Mesorhizobium)
The steps and any description are KEGG's general ones. This genome's genes are matched to them by orthology.

## Reaction sequence 1
(1) beta-D-Glucose 6-phosphate => D-Glucono-1,5-lactone 6-phosphate. beta-D-Glucose 6-phosphate + NADP+ <=> D-Glucono-1,5-lactone 6-phosphate + NADPH + H+ (R02736, EC 1.1.1.363, 1.1.1.49). Catalysed by glucose-6-phosphate 1-dehydrogenase: MJ8_11610, MJ8_61860. Alternatively: beta-D-Glucose 6-phosphate + NAD+ <=> D-Glucono-1,5-lactone 6-phosphate + NADH + H+ (R10907, EC 1.1.1.363). Catalysed by glucose-6-phosphate 1-dehydrogenase: MJ8_11610, MJ8_61860.
(2) D-Glucono-1,5-lactone 6-phosphate => 6-Phospho-D-gluconate. D-Glucono-1,5-lactone 6-phosphate + H2O <=> 6-Phospho-D-gluconate (R02035, EC 3.1.1.31). Catalysed by 6-phosphogluconolactonase: MJ8_11600; 6-phosphogluconolactonase: MJ8_05230.
(3) 6-Phospho-D-gluconate => D-Ribulose 5-phosphate. 6-Phospho-D-gluconate + NADP+ <=> D-Ribulose 5-phosphate + CO2 + NADPH + H+ (R01528, EC 1.1.1.44). Catalysed by 6-phosphogluconate dehydrogenase: MJ8_55450, MJ8_61850. Alternatively: 6-Phospho-D-gluconate + NAD+ <=> D-Ribulose 5-phosphate + CO2 + NADH + H+ (R10221, EC 1.1.1.343). Catalysed by 6-phosphogluconate dehydrogenase: MJ8_55450, MJ8_61850.
(4) D-Ribulose 5-phosphate <=> D-Xylulose 5-phosphate (R01529, EC 5.1.3.1). Catalysed by ribulose-phosphate 3-epimerase: MJ8_03770.
(5) From the product of step 3: D-Ribulose 5-phosphate <=> D-Ribose 5-phosphate. D-Ribose 5-phosphate <=> D-Ribulose 5-phosphate (R01056, EC 5.3.1.6). Catalysed by ribose 5-phosphate isomerase A: MJ8_33950.
(6) D-Ribose 5-phosphate + D-Xylulose 5-phosphate <=> Sedoheptulose 7-phosphate + D-Glyceraldehyde 3-phosphate. Sedoheptulose 7-phosphate + D-Glyceraldehyde 3-phosphate <=> D-Ribose 5-phosphate + D-Xylulose 5-phosphate (R01641, EC 2.2.1.1). Catalysed by transketolase: MJ8_45560, MJ8_45570, MJ8_58860.
(7) Sedoheptulose 7-phosphate + D-Glyceraldehyde 3-phosphate <=> D-Erythrose 4-phosphate + D-Fructose 6-phosphate (R08575, EC 2.2.1.2). Catalysed by transaldolase: MJ8_60960.
(8) D-Erythrose 4-phosphate + D-Xylulose 5-phosphate <=> D-Fructose 6-phosphate + D-Glyceraldehyde 3-phosphate. D-Fructose 6-phosphate + D-Glyceraldehyde 3-phosphate <=> D-Erythrose 4-phosphate + D-Xylulose 5-phosphate (R01067, EC 2.2.1.1). Catalysed by transketolase: MJ8_45560, MJ8_45570, MJ8_58860.
(9) D-Fructose 6-phosphate <=> alpha-D-Glucose 6-phosphate. alpha-D-Glucose 6-phosphate <=> D-Fructose 6-phosphate (R13199, EC 5.3.1.9). Catalysed by glucose-6-phosphate isomerase: MJ8_07210.
(10) alpha-D-Glucose 6-phosphate <=> beta-D-Glucose 6-phosphate (R02739, EC 5.3.1.9). Catalysed by glucose-6-phosphate isomerase: MJ8_07210.

## Reaction sequence 2
(1) alpha-D-Glucose => alpha-D-Glucose 6-phosphate. ATP + alpha-D-Glucose <=> ADP + alpha-D-Glucose 6-phosphate (R01786, EC 2.7.1.2). Catalysed by glucokinase: MJ8_00360. Alternatively: Polyphosphate + alpha-D-Glucose <=> Polyphosphate + alpha-D-Glucose 6-phosphate (R02189, EC 2.7.1.63). Catalysed by polyphosphate glucokinase: MJ8_61870.
(2) alpha-D-Glucose 6-phosphate <=> D-Fructose 6-phosphate. Reaction R13199 (MJ8_07210), as in step 9 of reaction sequence 1.
(3) D-Fructose 6-phosphate => D-Fructose 1,6-bisphosphate. ATP + D-Fructose 6-phosphate <=> ADP + D-Fructose 1,6-bisphosphate (R00756, EC 2.7.1.11). Catalysed by ATP-dependent phosphofructokinase / diphosphate-dependent phosphofructokinase: MJ8_03960.
(4) D-Fructose 1,6-bisphosphate <=> Glycerone phosphate + D-Glyceraldehyde 3-phosphate (R01068, EC 4.1.2.13). Catalysed by fructose-bisphosphate aldolase, class I: MJ8_58900; fructose-bisphosphate aldolase, class II: MJ8_17830.
(5) Glycerone phosphate <=> D-Glyceraldehyde 3-phosphate. D-Glyceraldehyde 3-phosphate <=> Glycerone phosphate (R01015, EC 5.3.1.1). Catalysed by triosephosphate isomerase (TIM): MJ8_34460.
(6) D-Glyceraldehyde 3-phosphate <=> 3-Phospho-D-glyceroyl phosphate. D-Glyceraldehyde 3-phosphate + Orthophosphate + NAD+ <=> 3-Phospho-D-glyceroyl phosphate + NADH + H+ (R01061, EC 1.2.1.12). Catalysed by glyceraldehyde 3-phosphate dehydrogenase (phosphorylating): MJ8_58870.
(7) 3-Phospho-D-glyceroyl phosphate <=> 3-Phospho-D-glycerate. ATP + 3-Phospho-D-glycerate <=> ADP + 3-Phospho-D-glyceroyl phosphate (R01512, EC 2.7.2.3). Catalysed by phosphoglycerate kinase: MJ8_58890.
(8) 3-Phospho-D-glycerate <=> 2-Phospho-D-glycerate. 2-Phospho-D-glycerate <=> 3-Phospho-D-glycerate (R01518, EC 5.4.2.11). Catalysed by 2,3-bisphosphoglycerate-dependent phosphoglycerate mutase: MJ8_00330.
(9) 2-Phospho-D-glycerate <=> Phosphoenolpyruvate. 2-Phospho-D-glycerate <=> Phosphoenolpyruvate + H2O (R00658, EC 4.2.1.11). Catalysed by enolase 1/2/3: MJ8_33340.
(10) Phosphoenolpyruvate => Pyruvate. ATP + Pyruvate <=> ADP + Phosphoenolpyruvate (R00200, EC 2.7.1.40). Catalysed by pyruvate kinase: MJ8_59310.

## Reaction sequence 3
(1) Acetyl-CoA + Oxaloacetate <=> Citrate. Citrate + CoA <=> Acetyl-CoA + H2O + Oxaloacetate (R00351, EC 2.3.3.1). Catalysed by citrate synthase: MJ8_34550, MJ8_59440, MJ8_59450.
(2) Citrate => Isocitrate. Citrate <=> cis-Aconitate + H2O (R01325, EC 4.2.1.3). Catalysed by aconitate hydratase A / 2-methylisocitrate dehydratase: MJ8_62830. Then: Isocitrate <=> cis-Aconitate + H2O (R01900, EC 4.2.1.3). Catalysed by aconitate hydratase A / 2-methylisocitrate dehydratase: MJ8_62830. Alternatively: Citrate <=> Isocitrate (R01324, EC 4.2.1.3). Catalysed by aconitate hydratase A / 2-methylisocitrate dehydratase: MJ8_62830.
(3) Isocitrate => 2-Oxoglutarate. Isocitrate + NADP+ <=> Oxalosuccinate + NADPH + H+ (R01899, EC 1.1.1.42). Catalysed by isocitrate dehydrogenase: MJ8_36670. Then: Oxalosuccinate <=> 2-Oxoglutarate + CO2 (R00268, EC 1.1.1.42). Catalysed by isocitrate dehydrogenase: MJ8_36670. Alternatively: Isocitrate + NADP+ <=> 2-Oxoglutarate + CO2 + NADPH + H+ (R00267, EC 1.1.1.42). Catalysed by isocitrate dehydrogenase: MJ8_36670.
(4) 2-Oxoglutarate + Enzyme N6-(lipoyl)lysine => [Dihydrolipoyllysine-residue succinyltransferase] S-succinyldihydrolipoyllysine. 2-Oxoglutarate + Thiamin diphosphate <=> 3-Carboxy-1-hydroxypropyl-ThPP + CO2 (R00621, EC 1.2.4.2). Catalysed by 2-oxoglutarate dehydrogenase E1 component: MJ8_62560. Then: 3-Carboxy-1-hydroxypropyl-ThPP + Enzyme N6-(lipoyl)lysine <=> [Dihydrolipoyllysine-residue succinyltransferase] S-succinyldihydrolipoyllysine + Thiamin diphosphate (R03316, EC 1.2.4.2). Catalysed by 2-oxoglutarate dehydrogenase E1 component: MJ8_62560. Alternatively: 2-Oxoglutarate + Enzyme N6-(lipoyl)lysine <=> [Dihydrolipoyllysine-residue succinyltransferase] S-succinyldihydrolipoyllysine + CO2 (R01700, EC 1.2.4.2). Catalysed by 2-oxoglutarate dehydrogenase E1 component: MJ8_62560.
(5) [Dihydrolipoyllysine-residue succinyltransferase] S-succinyldihydrolipoyllysine => Succinyl-CoA + Enzyme N6-(dihydrolipoyl)lysine. Succinyl-CoA + Enzyme N6-(dihydrolipoyl)lysine <=> CoA + [Dihydrolipoyllysine-residue succinyltransferase] S-succinyldihydrolipoyllysine (R02570, EC 2.3.1.61). Catalysed by 2-oxoglutarate dehydrogenase E2 component (dihydrolipoamide succinyltransferase): MJ8_62550.
(6) Enzyme N6-(dihydrolipoyl)lysine => Enzyme N6-(lipoyl)lysine. Enzyme N6-(dihydrolipoyl)lysine + NAD+ <=> Enzyme N6-(lipoyl)lysine + NADH + H+ (R07618, EC 1.8.1.4). Catalysed by dihydrolipoyl dehydrogenase: MJ8_33400, MJ8_62510, MJ8_63710.
(7) Succinyl-CoA <=> Succinate. ATP + Succinate + CoA <=> ADP + Orthophosphate + Succinyl-CoA (R00405, EC 6.2.1.5). Catalysed by succinyl-CoA synthetase alpha subunit: MJ8_62570; succinyl-CoA synthetase beta subunit: MJ8_62600.
(8) Succinate <=> Fumarate. Quinone + Succinate <=> Hydroquinone + Fumarate (R02164, EC 1.3.5.1). Catalysed by succinate dehydrogenase flavoprotein subunit: MJ8_62320; succinate dehydrogenase iron-sulfur subunit: MJ8_62300; succinate dehydrogenase cytochrome b subunit: MJ8_62340; succinate dehydrogenase membrane anchor subunit: MJ8_62330.
(9) Fumarate <=> (S)-Malate. (S)-Malate <=> Fumarate + H2O (R01082, EC 4.2.1.2). Catalysed by fumarate hydratase, class I: MJ8_14500; fumarate hydratase, class II: MJ8_27320.
(10) (S)-Malate <=> Oxaloacetate. (S)-Malate + NAD+ <=> Oxaloacetate + NADH + H+ (R00342, EC 1.1.1.37). Catalysed by malate dehydrogenase: MJ8_62610.

## Reaction sequence 4 (genes listed for only part of it)
(1) Acetyl-CoA + Oxaloacetate <=> Citrate. Reaction R00351 (MJ8_34550, MJ8_59440, MJ8_59450), as in step 1 of reaction sequence 3.
(2) Citrate => cis-Aconitate. Reaction R01325 (MJ8_62830), as in step 2 of reaction sequence 3.
(3) cis-Aconitate => Isocitrate. Reaction R01900 (MJ8_62830), as in step 2 of reaction sequence 3.
(4) Isocitrate => Glyoxylate. Isocitrate <=> Succinate + Glyoxylate (R00479, EC 4.1.3.1). Catalysed by isocitrate/methylisocitrate lyase: MJ8_11710.
(5) Acetyl-CoA + Glyoxylate => (S)-Malate. (S)-Malate + CoA <=> Acetyl-CoA + H2O + Glyoxylate (R00472, EC 2.3.3.9). Catalysed by malate synthase: MJ8_01020. Alternatively: L-Malyl-CoA <=> Acetyl-CoA + Glyoxylate (R00473, EC 4.1.3.24). Catalysed by malyl-CoA/(S)-citramalyl-CoA lyase: MJ8_41070. Then: L-Malyl-CoA + H2O <=> (S)-Malate + CoA (R10612). No gene is listed for this reaction.
(6) (S)-Malate <=> Oxaloacetate. Reaction R00342 (MJ8_62610), as in step 10 of reaction sequence 3.

## Reaction sequence 5
(1) beta-D-Glucose 6-phosphate => D-Glucono-1,5-lactone 6-phosphate. Reaction R02736 (MJ8_11610, MJ8_61860), as in step 1 of reaction sequence 1.
(2) D-Glucono-1,5-lactone 6-phosphate => 6-Phospho-D-gluconate. Reaction R02035 (MJ8_11600, MJ8_05230), as in step 2 of reaction sequence 1.
(3) 6-Phospho-D-gluconate => 2-Dehydro-3-deoxy-6-phospho-D-gluconate. 6-Phospho-D-gluconate <=> 2-Dehydro-3-deoxy-6-phospho-D-gluconate + H2O (R02036, EC 4.2.1.12). Catalysed by phosphogluconate dehydratase: MJ8_11590.
(4) 2-Dehydro-3-deoxy-6-phospho-D-gluconate <=> D-Glyceraldehyde 3-phosphate + Pyruvate (R05605, EC 4.1.2.14). Catalysed by 2-dehydro-3-deoxyphosphogluconate aldolase / (4S)-4-hydroxy-2-oxoglutarate aldolase: MJ8_53050.

## Reaction sequence 6
(1) Glycine + Lipoylprotein <=> [Protein]-S8-aminomethyldihydrolipoyllysine + CO2 (R03425, EC 1.4.4.2). Catalysed by glycine cleavage system P protein (glycine dehydrogenase): MJ8_38090.
(2) [Protein]-S8-aminomethyldihydrolipoyllysine + Tetrahydrofolate <=> Dihydrolipoylprotein + 5,10-Methylenetetrahydrofolate + Ammonia (R04125, EC 2.1.2.10). Catalysed by glycine cleavage system T protein (aminomethyltransferase): MJ8_38070.
(3) Dihydrolipoylprotein => Lipoylprotein. Dihydrolipoylprotein + NAD+ <=> Lipoylprotein + NADH + H+ (R03815, EC 1.8.1.4). Catalysed by dihydrolipoyl dehydrogenase: MJ8_33400, MJ8_62510, MJ8_63710.
(4) From the substrate of step 2: Glycine + Tetrahydrofolate => Ammonia + 5,10-Methylenetetrahydrofolate. Glycine + Tetrahydrofolate + NAD+ <=> 5,10-Methylenetetrahydrofolate + Ammonia + CO2 + NADH + H+ (R01221, EC 1.4.1.27). Catalysed by glycine cleavage system P protein (glycine dehydrogenase): MJ8_38090; dihydrolipoyl dehydrogenase: MJ8_33400, MJ8_62510, MJ8_63710; glycine cleavage system T protein (aminomethyltransferase): MJ8_38070; glycine cleavage system H protein: MJ8_38080.

## Reaction sequence 7
(1) 3-Phospho-D-glycerate => 3-Phosphonooxypyruvate. 3-Phospho-D-glycerate + NAD+ <=> 3-Phosphonooxypyruvate + NADH + H+ (R01513, EC 1.1.1.95). Catalysed by D-3-phosphoglycerate dehydrogenase / 2-oxoglutarate reductase: MJ8_44530, MJ8_55770, MJ8_59670.
(2) 3-Phosphonooxypyruvate => O-Phospho-L-serine. O-Phospho-L-serine + 2-Oxoglutarate <=> 3-Phosphonooxypyruvate + L-Glutamate (R04173, EC 2.6.1.52). Catalysed by phosphoserine aminotransferase: MJ8_14710, MJ8_59680.
(3) O-Phospho-L-serine => L-Serine. O-Phospho-L-serine + H2O <=> L-Serine + Orthophosphate (R00582, EC 3.1.3.3). Catalysed by phosphoserine phosphatase: MJ8_41980.

## Reaction sequence 8
(1) Propanoyl-CoA => (S)-Methylmalonyl-CoA. ATP + Propanoyl-CoA + HCO3- <=> ADP + Orthophosphate + (S)-Methylmalonyl-CoA (R01859, EC 6.4.1.3). Catalysed by propionyl-CoA carboxylase alpha subunit: MJ8_37970; propionyl-CoA carboxylase beta subunit: MJ8_33130.
(2) (S)-Methylmalonyl-CoA => (R)-Methylmalonyl-CoA. (R)-Methylmalonyl-CoA <=> (S)-Methylmalonyl-CoA (R02765, EC 5.1.99.1). Catalysed by methylmalonyl-CoA/ethylmalonyl-CoA epimerase: MJ8_41190.
(3) (R)-Methylmalonyl-CoA <=> Succinyl-CoA (R00833, EC 5.4.99.2). Catalysed by methylmalonyl-CoA mutase: MJ8_20550, MJ8_20560.

## Reaction sequence 9
(1) L-Serine => O-Acetyl-L-serine. L-Serine + Acetyl-CoA <=> O-Acetyl-L-serine + CoA (R00586, EC 2.3.1.30). Catalysed by serine O-acetyltransferase: MJ8_37230.
(2) O-Acetyl-L-serine + Hydrogen sulfide => L-Cysteine. O-Acetyl-L-serine + Hydrogen sulfide <=> L-Cysteine + Acetate (R00897, EC 2.5.1.47). Catalysed by cysteine synthase: MJ8_00530, MJ8_09170, MJ8_33170, MJ8_50930.

## Reaction sequence 10
(1) (S)-Malate <=> Pyruvate + CO2. (S)-Malate + NADP+ <=> Pyruvate + CO2 + NADPH + H+ (R00216, EC 1.1.1.40). Catalysed by malate dehydrogenase (oxaloacetate-decarboxylating)(NADP+): MJ8_06610, MJ8_36040.
(2) Pyruvate => Phosphoenolpyruvate. ATP + Pyruvate + Orthophosphate <=> AMP + Phosphoenolpyruvate + Diphosphate (R00206, EC 2.7.9.1). Catalysed by pyruvate, orthophosphate dikinase: MJ8_19900.

## Reaction sequence 11 (genes listed for only part of it)
(1) CO2 + D-Ribulose 1,5-bisphosphate => 3-Phospho-D-glycerate. Reaction R00024. No gene is listed for this step.
(2) 3-Phospho-D-glycerate <=> 3-Phospho-D-glyceroyl phosphate. Reaction R01512 (MJ8_58890), as in step 7 of reaction sequence 2.
(3) 3-Phospho-D-glyceroyl phosphate <=> D-Glyceraldehyde 3-phosphate. Reaction R01061 (MJ8_58870), as in step 6 of reaction sequence 2.
(4) D-Glyceraldehyde 3-phosphate <=> Glycerone phosphate. Reaction R01015 (MJ8_34460), as in step 5 of reaction sequence 2.
(5) D-Glyceraldehyde 3-phosphate + Glycerone phosphate <=> D-Fructose 1,6-bisphosphate. Reaction R01068 (MJ8_58900, MJ8_17830), as in step 4 of reaction sequence 2.
(6) D-Fructose 1,6-bisphosphate => D-Fructose 6-phosphate. D-Fructose 1,6-bisphosphate + H2O <=> D-Fructose 6-phosphate + Orthophosphate (R00762, EC 3.1.3.11). Catalysed by fructose-1,6-bisphosphatase II / sedoheptulose-1,7-bisphosphatase: MJ8_38410.
(7) D-Fructose 6-phosphate + D-Glyceraldehyde 3-phosphate <=> D-Erythrose 4-phosphate + D-Xylulose 5-phosphate. Reaction R01067 (MJ8_45560, MJ8_45570, MJ8_58860), as in step 8 of reaction sequence 1.
(8) D-Erythrose 4-phosphate + Glycerone phosphate => Sedoheptulose 1,7-bisphosphate. Sedoheptulose 1,7-bisphosphate <=> Glycerone phosphate + D-Erythrose 4-phosphate (R01829, EC 4.1.2.13). Catalysed by fructose-bisphosphate aldolase, class I: MJ8_58900; fructose-bisphosphate aldolase, class II: MJ8_17830.
(9) From the product of step 7: D-Erythrose 4-phosphate + D-Fructose 6-phosphate <=> Sedoheptulose 7-phosphate + D-Glyceraldehyde 3-phosphate. Reaction R08575 (MJ8_60960), as in step 7 of reaction sequence 1.
(10) From the product of step 8: Sedoheptulose 1,7-bisphosphate => Sedoheptulose 7-phosphate. Sedoheptulose 1,7-bisphosphate + H2O <=> Sedoheptulose 7-phosphate + Orthophosphate (R01845, EC 3.1.3.11, 3.1.3.37). Catalysed by fructose-1,6-bisphosphatase II / sedoheptulose-1,7-bisphosphatase: MJ8_38410.
(11) Sedoheptulose 7-phosphate + D-Glyceraldehyde 3-phosphate <=> D-Ribose 5-phosphate + D-Xylulose 5-phosphate. Reaction R01641 (MJ8_45560, MJ8_45570, MJ8_58860), as in step 6 of reaction sequence 1.
(12) D-Ribose 5-phosphate <=> D-Ribulose 5-phosphate. Reaction R01056 (MJ8_33950), as in step 5 of reaction sequence 1.
(13) From the product of step 11: D-Xylulose 5-phosphate <=> D-Ribulose 5-phosphate. Reaction R01529 (MJ8_03770), as in step 4 of reaction sequence 1.
(14) D-Ribulose 5-phosphate => D-Ribulose 1,5-bisphosphate. Reaction R01523. No gene is listed for this step.

## Reaction sequence 12 (genes listed for only part of it)
(1) Acetyl-CoA <=> Acetoacetyl-CoA. 2 Acetyl-CoA <=> CoA + Acetoacetyl-CoA (R00238, EC 2.3.1.9). Catalysed by acetyl-CoA C-acetyltransferase: MJ8_08790, MJ8_17300, MJ8_20490, MJ8_59470.
(2) Acetoacetyl-CoA <=> (R)-3-Hydroxybutanoyl-CoA. (R)-3-Hydroxybutanoyl-CoA + NADP+ <=> Acetoacetyl-CoA + NADPH + H+ (R01977, EC 1.1.1.36). Catalysed by acetoacetyl-CoA reductase: MJ8_59480.
(3) (R)-3-Hydroxybutanoyl-CoA <=> Crotonoyl-CoA. Reaction R03027. No gene is listed for this step.
(4) Crotonoyl-CoA => (2S)-Ethylmalonyl-CoA. Reaction R09291. No gene is listed for this step.
(5) (2S)-Ethylmalonyl-CoA <=> (2R)-Ethylmalonyl-CoA (R09979, EC 5.1.99.1). Catalysed by methylmalonyl-CoA/ethylmalonyl-CoA epimerase: MJ8_41190.
(6) (2R)-Ethylmalonyl-CoA => (2S)-Methylsuccinyl-CoA. Reaction R09292. No gene is listed for this step.
(7) (2S)-Methylsuccinyl-CoA => 2-Methylfumaryl-CoA. Reaction R09293. No gene is listed for this step.
(8) 2-Methylfumaryl-CoA <=> L-erythro-3-Methylmalyl-CoA. Reaction R05076. No gene is listed for this step.
(9) L-erythro-3-Methylmalyl-CoA <=> Propanoyl-CoA + Glyoxylate. Propanoyl-CoA + Glyoxylate <=> L-erythro-3-Methylmalyl-CoA (R00934, EC 4.1.3.24). Catalysed by malyl-CoA/(S)-citramalyl-CoA lyase: MJ8_41070.
(10) Glyoxylate <=> L-Malyl-CoA. Reaction R00473 (MJ8_41070), as in step 5 of reaction sequence 4.
(11) L-Malyl-CoA => (S)-Malate. Reaction R10612. No gene is listed for this step.
(12) From the product of step 9: Propanoyl-CoA => (S)-Methylmalonyl-CoA. Reaction R01859 (MJ8_37970, MJ8_33130), as in step 1 of reaction sequence 8.
(13) (S)-Methylmalonyl-CoA => (R)-Methylmalonyl-CoA. Reaction R02765 (MJ8_41190), as in step 2 of reaction sequence 8.
(14) (R)-Methylmalonyl-CoA => Succinyl-CoA. Reaction R00833 (MJ8_20550, MJ8_20560), as in step 3 of reaction sequence 8.

## Reaction sequence 13 (genes listed for only part of it)
(1) Glycine => L-Serine. 5,10-Methylenetetrahydrofolate + Glycine + H2O <=> Tetrahydrofolate + L-Serine (R00945, EC 2.1.2.1). Catalysed by glycine hydroxymethyltransferase: MJ8_15030, MJ8_31090.
(2) L-Serine => Hydroxypyruvate. L-Serine + Glyoxylate <=> Hydroxypyruvate + Glycine (R00588, EC 2.6.1.45). Catalysed by alanine-glyoxylate transaminase / serine-glyoxylate transaminase / serine-pyruvate transaminase: MJ8_41060.
(3) Hydroxypyruvate => D-Glycerate. Reaction R01388. No gene is listed for this step.
(4) D-Glycerate => 2-Phospho-D-glycerate. D-Glycerate + ATP <=> 2-Phospho-D-glycerate + ADP (R08572, EC 2.7.1.165). Catalysed by glycerate 2-kinase: MJ8_04430.
(5) 2-Phospho-D-glycerate <=> Phosphoenolpyruvate. Reaction R00658 (MJ8_33340), as in step 9 of reaction sequence 2.
(6) Phosphoenolpyruvate => Oxaloacetate. Reaction R00345. No gene is listed for this step.
(7) Oxaloacetate <=> (S)-Malate. Reaction R00342 (MJ8_62610), as in step 10 of reaction sequence 3.
(8) (S)-Malate => L-Malyl-CoA. ATP + (S)-Malate + CoA <=> ADP + Orthophosphate + L-Malyl-CoA (R01256, EC 6.2.1.9). Catalysed by malate-CoA ligase subunit alpha: MJ8_41090; malate-CoA ligase subunit beta: MJ8_41080.
(9) L-Malyl-CoA <=> Glyoxylate. Reaction R00473 (MJ8_41070), as in step 5 of reaction sequence 4.
(10) Glyoxylate => Glycine. Reaction R00588 (MJ8_41060), as in step 2 of reaction sequence 13.

## Reaction sequence 14 (genes listed for only part of it)
(1) D-Ribulose 1,5-bisphosphate => 2-Phosphoglycolate + 3-Phospho-D-glycerate. Reaction R03140. No gene is listed for this step.
(2) 2-Phosphoglycolate => Glycolate. Reaction R01334. No gene is listed for this step.
(3) Glycolate + Oxygen => Glyoxylate + Hydrogen peroxide. Reaction R00475. No gene is listed for this step.
(4) Hydrogen peroxide => Oxygen. 2 Hydrogen peroxide <=> Oxygen + 2 H2O (R00009, EC 1.11.1.6). Catalysed by catalase: MJ8_17010.
(5) From the product of step 3: Glyoxylate + L-Glutamate => 2-Oxoglutarate + Glycine. Glycine + 2-Oxoglutarate <=> Glyoxylate + L-Glutamate (R00372, EC 2.6.1.44). Catalysed by alanine-glyoxylate transaminase / serine-glyoxylate transaminase / serine-pyruvate transaminase: MJ8_41060.
Alternative to step 5: Glyoxylate => Glycine. L-Alanine + Glyoxylate <=> Pyruvate + Glycine (R00369, EC 2.6.1.44). Catalysed by alanine-glyoxylate transaminase / serine-glyoxylate transaminase / serine-pyruvate transaminase: MJ8_41060.
(6) Glycine => L-Serine. Reaction R00945 (MJ8_15030, MJ8_31090), as in step 1 of reaction sequence 13.
(7) L-Serine + Glyoxylate => Hydroxypyruvate + Glycine. Reaction R00588 (MJ8_41060), as in step 2 of reaction sequence 13.
(8) Hydroxypyruvate => D-Glycerate. Reaction R01388 or R01392. No gene is listed for this step.
(9) D-Glycerate => 3-Phospho-D-glycerate. Reaction R01514. No gene is listed for this step.
(10) From the product of step 7: Glycine => Ammonia. Reaction R01221 (MJ8_38090, MJ8_33400, MJ8_62510, MJ8_63710, MJ8_38070, MJ8_38080), as in step 4 of reaction sequence 6.

## Further reactions
Acetyl-CoA => Malonyl-CoA. ATP + Acetyl-CoA + HCO3- <=> ADP + Orthophosphate + Malonyl-CoA (R00742, EC 6.4.1.2). Catalysed by acetyl-CoA carboxylase, biotin carboxylase subunit: MJ8_32040; acetyl-CoA carboxylase carboxyl transferase subunit alpha: MJ8_57670; acetyl-CoA carboxylase carboxyl transferase subunit beta: MJ8_02170; acetyl-CoA carboxylase biotin carboxyl carrier protein: MJ8_32050.
3-Hydroxypropionyl-CoA => Propenoyl-CoA. 3-Hydroxypropionyl-CoA <=> Propenoyl-CoA + H2O (R03045, EC 4.2.1.17). Catalysed by 3-hydroxyacyl-CoA dehydrogenase / enoyl-CoA hydratase / 3-hydroxybutyryl-CoA epimerase: MJ8_08800.
(3S)-Citramalyl-CoA <=> Acetyl-CoA + Pyruvate (R00237, EC 4.1.3.25). Catalysed by malyl-CoA/(S)-citramalyl-CoA lyase: MJ8_41070.
Crotonoyl-CoA <=> (S)-3-Hydroxybutanoyl-CoA. (S)-3-Hydroxybutanoyl-CoA <=> Crotonoyl-CoA + H2O (R03026, EC 4.2.1.150, 4.2.1.17). Catalysed by short-chain-enoyl-CoA hydratase: MJ8_27150, MJ8_46030, MJ8_53450; 3-hydroxyacyl-CoA dehydrogenase / enoyl-CoA hydratase / 3-hydroxybutyryl-CoA epimerase: MJ8_08800.
(S)-3-Hydroxybutanoyl-CoA <=> Acetoacetyl-CoA. (S)-3-Hydroxybutanoyl-CoA + NAD+ <=> Acetoacetyl-CoA + NADH + H+ (R01975, EC 1.1.1.35). Catalysed by 3-hydroxyacyl-CoA dehydrogenase / enoyl-CoA hydratase / 3-hydroxybutyryl-CoA epimerase: MJ8_08800; 3-hydroxyacyl-CoA dehydrogenase: MJ8_61300.
Pyruvate => Oxaloacetate. ATP + Pyruvate + HCO3- <=> ADP + Orthophosphate + Oxaloacetate (R00344, EC 6.4.1.1). Catalysed by pyruvate carboxylase: MJ8_60320.
Acetate <=> Acetyl phosphate. ATP + Acetate <=> ADP + Acetyl phosphate (R00315, EC 2.7.2.1). Catalysed by acetate kinase: MJ8_45710, MJ8_46250.
Acetate => Acetyl-CoA. ATP + Acetate + CoA <=> AMP + Diphosphate + Acetyl-CoA (R00235, EC 6.2.1.1). Catalysed by acetyl-CoA synthetase: MJ8_23880, MJ8_61050.
Formate + Tetrahydrofolate => 10-Formyltetrahydrofolate. Tetrahydrofolate + Formate + ATP <=> ADP + Orthophosphate + 10-Formyltetrahydrofolate (R00943, EC 6.3.4.3). Catalysed by formate--tetrahydrofolate ligase: MJ8_51050.
10-Formyltetrahydrofolate => 5,10-Methenyltetrahydrofolate. 5,10-Methenyltetrahydrofolate + H2O <=> 10-Formyltetrahydrofolate + H+ (R01655, EC 3.5.4.9). Catalysed by methylenetetrahydrofolate dehydrogenase (NADP+) / methenyltetrahydrofolate cyclohydrolase: MJ8_11560, MJ8_12510.
5,10-Methenyltetrahydrofolate => 5,10-Methylenetetrahydrofolate. 5,10-Methylenetetrahydrofolate + NADP+ <=> 5,10-Methenyltetrahydrofolate + NADPH (R01220, EC 1.5.1.5). Catalysed by methylenetetrahydrofolate dehydrogenase (NADP+) / methenyltetrahydrofolate cyclohydrolase: MJ8_11560, MJ8_12510.
5,10-Methylenetetrahydrofolate => 5-Methyltetrahydrofolate. 5-Methyltetrahydrofolate + NAD+ <=> 5,10-Methylenetetrahydrofolate + NADH + H+ (R07168, EC 1.5.1.54). Catalysed by methylenetetrahydrofolate reductase (NADH): MJ8_40380, MJ8_42970.
3-Oxopropanoate => Acetyl-CoA. 3-Oxopropanoate + CoA + NAD+ <=> Acetyl-CoA + CO2 + NADH + H+ (R00705, EC 1.2.1.18, 1.2.1.27). Catalysed by malonate-semialdehyde dehydrogenase (acetylating) / methylmalonate-semialdehyde dehydrogenase: MJ8_60470.
3-Oxopropanoate => Acetyl-CoA. 3-Oxopropanoate + CoA + NADP+ <=> Acetyl-CoA + CO2 + NADPH + H+ (R00706, EC 1.2.1.18). Catalysed by malonate-semialdehyde dehydrogenase (acetylating) / methylmalonate-semialdehyde dehydrogenase: MJ8_60470.
Trimethylamine => 2-(Methylthio)ethanesulfonate. Trimethylamine + Coenzyme M <=> 2-(Methylthio)ethanesulfonate + Dimethylamine (R09124, EC 2.1.1.250). Catalysed by trimethylamine---corrinoid protein Co-methyltransferase: MJ8_07190, MJ8_10480, MJ8_14850, MJ8_20820, MJ8_26760, MJ8_28350, MJ8_39260, MJ8_40150, MJ8_40290, MJ8_43360.
2-Dehydro-3-deoxy-D-gluconate => 2-Dehydro-3-deoxy-6-phospho-D-gluconate. ATP + 2-Dehydro-3-deoxy-D-gluconate <=> ADP + 2-Dehydro-3-deoxy-6-phospho-D-gluconate (R01541, EC 2.7.1.45). Catalysed by 2-dehydro-3-deoxygluconokinase: MJ8_39830.
D-arabino-Hex-3-ulose 6-phosphate <=> D-Fructose 6-phosphate (R05339, EC 5.3.1.27). Catalysed by 6-phospho-3-hexuloisomerase: MJ8_37150.
Oxaloacetate => Phosphoenolpyruvate. ATP + Oxaloacetate <=> ADP + Phosphoenolpyruvate + CO2 (R00341, EC 4.1.1.49). Catalysed by phosphoenolpyruvate carboxykinase (ATP): MJ8_02330.
D-Ribose 5-phosphate <=> 5-Phospho-alpha-D-ribose 1-diphosphate. ATP + D-Ribose 5-phosphate <=> AMP + 5-Phospho-alpha-D-ribose 1-diphosphate (R01049, EC 2.7.6.1). Catalysed by ribose-phosphate pyrophosphokinase: MJ8_50430.
L-threo-3-Methylaspartate => Mesaconate. L-threo-3-Methylaspartate <=> Mesaconate + Ammonia (R03696, EC 4.3.1.2). Catalysed by methylaspartate ammonia-lyase: MJ8_14450.
(Z)-But-2-ene-1,2,3-tricarboxylate <=> (2S,3R)-3-Hydroxybutane-1,2,3-tricarboxylate. (2S,3R)-3-Hydroxybutane-1,2,3-tricarboxylate <=> (Z)-But-2-ene-1,2,3-tricarboxylate + H2O (R04425, EC 4.2.1.99). Catalysed by aconitate hydratase A / 2-methylisocitrate dehydratase: MJ8_62830.
Pyruvate => Acetyl-CoA. Pyruvate + CoA + NAD+ <=> Acetyl-CoA + CO2 + NADH + H+ (R00209, EC 1.2.1.104). Catalysed by pyruvate dehydrogenase E1 component subunit alpha: MJ8_33360; pyruvate dehydrogenase E1 component subunit beta: MJ8_33370; pyruvate dehydrogenase E1 component: MJ8_48470; dihydrolipoyl dehydrogenase: MJ8_33400, MJ8_62510, MJ8_63710; pyruvate dehydrogenase E2 component (dihydrolipoyllysine-residue acetyltransferase): MJ8_31430, MJ8_33380.
(S)-3-Hydroxybutanoyl-CoA <=> Acetoacetyl-CoA. (S)-3-Hydroxybutanoyl-CoA + NADP+ <=> Acetoacetyl-CoA + NADPH + H+ (R01976, EC 1.1.1.157). Catalysed by 3-hydroxybutyryl-CoA dehydrogenase: MJ8_56980.
2-Oxoglutarate => Succinyl-CoA. 2-Oxoglutarate + CoA + NAD+ <=> Succinyl-CoA + CO2 + NADH + H+ (R08549, EC 1.2.1.105). Catalysed by 2-oxoglutarate dehydrogenase E1 component: MJ8_62560; dihydrolipoyl dehydrogenase: MJ8_33400, MJ8_62510, MJ8_63710; 2-oxoglutarate dehydrogenase E2 component (dihydrolipoamide succinyltransferase): MJ8_62550.
alpha-D-Glucose 6-phosphate <=> beta-D-Fructose 6-phosphate (R02740, EC 5.3.1.9). Catalysed by glucose-6-phosphate isomerase: MJ8_07210.
L-Serine => Ammonia + Pyruvate. L-Serine <=> Pyruvate + Ammonia (R00220, EC 4.3.1.17, 4.3.1.19). Catalysed by L-serine dehydratase: MJ8_34900; threonine dehydratase: MJ8_01380, MJ8_09660, MJ8_20460, MJ8_37330, MJ8_57160.
Ammonia => Carbamoyl phosphate. ATP + Ammonia + HCO3- <=> ADP + Carbamoyl phosphate + H2O (R00150, EC 2.7.2.2). Catalysed by carbamate kinase: MJ8_46680.
Formate => CO2. Formate + NAD+ <=> H+ + CO2 + NADH (R00519, EC 1.17.1.9). Catalysed by formate dehydrogenase major subunit: MJ8_07080; formate dehydrogenase iron-sulfur subunit: MJ8_07090; formate dehydrogenase subunit delta: MJ8_07060; formate dehydrogenase subunit gamma: MJ8_07100.
Dimethylamine => Methylamine. Dimethylamine + H2O + Electron-transferring flavoprotein <=> Methylamine + Formaldehyde + Reduced electron-transferring flavoprotein (R01588, EC 1.5.8.1). Catalysed by dimethylamine/trimethylamine dehydrogenase: MJ8_10490, MJ8_44860.
Trimethylamine => Dimethylamine. Trimethylamine + H2O + Electron-transferring flavoprotein <=> Dimethylamine + Formaldehyde + Reduced electron-transferring flavoprotein (R02511, EC 1.5.8.2). Catalysed by dimethylamine/trimethylamine dehydrogenase: MJ8_10490, MJ8_44860.
D-Gluconic acid => 6-Phospho-D-gluconate. ATP + D-Gluconic acid <=> ADP + 6-Phospho-D-gluconate (R01737, EC 2.7.1.12). Catalysed by gluconokinase: MJ8_43540.
Formaldehyde => Formate. S-Formylglutathione + H2O <=> Formate + Glutathione (R00527, EC 3.1.2.12). Catalysed by S-formylglutathione hydrolase: MJ8_44620.
Formaldehyde => Formate. Glutathione + Formaldehyde <=> S-(Hydroxymethyl)glutathione (R06982, EC 4.4.1.22). Catalysed by S-(hydroxymethyl)glutathione synthase: MJ8_37990, MJ8_44980.
Formaldehyde => Formate. S-(Hydroxymethyl)glutathione + NAD+ <=> S-Formylglutathione + NADH + H+ (R06983, EC 1.1.1.284). Catalysed by S-(hydroxymethyl)glutathione dehydrogenase / alcohol dehydrogenase: MJ8_37980, MJ8_44990.
D-Glucono-1,5-lactone => D-Gluconic acid. D-Glucono-1,5-lactone + H2O <=> D-Gluconic acid (R01519, EC 3.1.1.17). Catalysed by gluconolactonase: MJ8_62760.

Name of this pathway: Carbon metabolism - Mesorhizobium sp. J8
KEGG pathway mesj01200
Class: Pathway map

Carbon metabolism is the most basic aspect of life. This map presents an overall view of central carbon metabolism, where the number of carbons is shown for each compound denoted by a circle, excluding a cofactor (CoA, CoM, THF, or THMPT) that is replaced by an asterisk. The map contains carbon utilization pathways of glycolysis (map00010), pentose phosphate pathway (map00030), and citrate cycle (map00020), and six known carbon fixation pathways (map00710 and map00720) as well as some pathways of methane metabolism (map00680). The six carbon fixation pathways are: (1) reductive pentose phosphate cycle (Calvin cycle) in plants and cyanobacteria that perform oxygenic photosynthesis, (2) reductive citrate cycle in photosynthetic green sulfur bacteria and some chemolithoautotrophs, (3) 3-hydroxypropionate bi-cycle in photosynthetic green nonsulfur bacteria, two variants of 4-hydroxybutyrate pathways in Crenarchaeota called (4) hydroxypropionate-hydroxybutyrate cycle and (5) dicarboxylate-hydroxybutyrate cycle, and (6) reductive acetyl-CoA pathway in methanogenic bacteria.

## Modules complete in this genome
Serine biosynthesis, glycerate-3P => serine (M00020)
Cysteine biosynthesis, serine => cysteine (M00021)
Citrate cycle, first carbon oxidation, oxaloacetate => 2-oxoglutarate (M00010)
Citrate cycle, second carbon oxidation, 2-oxoglutarate => oxaloacetate (M00011)
Glyoxylate cycle (M00012)
Glycolysis, core module involving three-carbon compounds (M00002)
Pentose phosphate pathway (Pentose phosphate cycle) (M00004)
PRPP biosynthesis, ribose-5P => PRPP (M00005)
Pentose phosphate pathway, oxidative phase, glucose-6P => ribulose-5P (M00006)
Glycolysis (Embden-Meyerhof pathway), glucose => pyruvate (M00001)
Pentose phosphate pathway, non-oxidative phase, fructose-6P => ribose-5P (M00007)
Entner-Doudoroff pathway, glucose-6P => glyceraldehyde-3P + pyruvate (M00008)
Citrate cycle (TCA cycle, Krebs cycle) (M00009)
Propanoyl-CoA metabolism, propanoyl-CoA => succinyl-CoA (M00741)
Glycine cleavage system (M00621)
Pyruvate oxidation, pyruvate => acetyl-CoA (M00307)
CAM (Crassulacean acid metabolism), light (M00169)
